AGORA 1.03 Streptococcus peroris ATCC 700780: Thiamine metabolism
Organism: Streptococcus peroris ATCC 700780
4 reactions and 4 genes.

reaction | equation | compartment | EC | gene rule | PMID
THZPSN: thiazole phosphate synthesis | ATP + L-cysteine + 1-deoxy-D-xylulose 5-phosphate + L-tyrosine → 4-Hydroxy-benzyl alcohol + 4-Methyl-5-(2-phosphoethyl)-thiazole + L-alanine + AMP + CO2 + H2O + H+ + Diphosphate | cytosol | - | unknown gene and g.3605.peg.334 and unknown genes | -
TMDPK: Thiamin Pyrophosphokinase (Ec 2.7.6.2) | ATP + Thiamin → AMP + H+ + Thiamine diphosphate | cytosol | 2.7.6.2 | g.3605.peg.1102 | -
TMN: thiaminase | H2O + Thiamin → 4-Amino-5-hydroxymethyl-2-methylpyrimidine + 4-Methyl-5-(2-hydroxyethyl)-thiazole + H+ | cytosol | 3.5.99.2 | g.3605.peg.136 | -
TMPK: thiamine-phosphate kinase | ATP + Thiamin monophosphate → ADP + Thiamine diphosphate | cytosol | 2.7.4.16 | g.3605.peg.399 | -

Genes: g.3605.peg.334, g.3605.peg.1102, g.3605.peg.136, g.3605.peg.399